blankName (SysBioChalmers/Yarrowia_Multifactor): Propanoate metabolism
Organism: Yarrowia lipolytica CLIB122
6 reactions and 5 genes.

1. 2-methylcitrate synthase (28_EXP_1)
   H2O [mitochondrion] + oxaloacetate [mitochondrion] + propionyl-CoA [mitochondrion] + 0.0847937 prot_Q6C7I2 [cytoplasm] => H+_p+1 [mitochondrion] + CoA [mitochondrion] + 2-methylcitrate [mitochondrion]
   Genes: YALI0E00638g

2. 2-methylcitrate dehydratase (117)
   2-methylcitrate [mitochondrion] + 9.85986 prot_Q6C354 [cytoplasm] => (2S,3R)-3-hydroxybutane-1,2,3-tricarboxylic acid [mitochondrion]
   Genes: YALI0F02497g

3. 2-methylcitrate dehydratase (reversible) (117_REV)
   (2S,3R)-3-hydroxybutane-1,2,3-tricarboxylic acid [mitochondrion] + 2.8598 prot_Q6C354 [cytoplasm] => 2-methylcitrate [mitochondrion]
   Genes: YALI0F02497g

4. methylisocitrate lyase (734_EXP_1)
   (2S,3R)-3-hydroxybutane-1,2,3-tricarboxylic acid [mitochondrion] + 0.353269 prot_P41555 [cytoplasm] => pyruvate [mitochondrion] + succinate [mitochondrion]
   Genes: YALI0C16885g

5. methylisocitrate lyase (734_EXP_2)
   (2S,3R)-3-hydroxybutane-1,2,3-tricarboxylic acid [mitochondrion] + 0.877276 prot_Q6BZP5 [cytoplasm] => pyruvate [mitochondrion] + succinate [mitochondrion]
   Genes: YALI0F31999g

6. 2-methylcitrate synthase (28_EXP_2)
   H2O [mitochondrion] + oxaloacetate [mitochondrion] + propionyl-CoA [mitochondrion] + 0.062261 prot_Q6C793 [cytoplasm] => H+_p+1 [mitochondrion] + CoA [mitochondrion] + 2-methylcitrate [mitochondrion]
   Genes: YALI0E02684g